Proline, 4-hydroxyproline uptake and utilization in Desulfovibrio desulfuricans
Subsystem of Desulfovibrio desulfuricans G20 SEED model (ModelSEED/ProjectNotebooks), a genome-scale metabolic model of Desulfovibrio desulfuricans. It holds 3 reactions and 1 gene.

1. L-Glutamate 5-semialdehyde:NAD+ oxidoreductase, EC 1.5.1.12
   H2O + NAD + L-Glutamate5-semialdehyde <=> NADH + L-Glutamate + 2 H+  (cytosol)
   Genes: peg.560

2. trans-4-Hydroxy-L-proline:NAD+ oxidoreductase, EC 1.5.1.12
   FAD + trans-4-Hydroxy-L-proline <=> FADH2 + 3-Hydroxy-L-1-pyrroline-5-carboxylate  (cytosol)
   Genes: peg.560

3. Proline dehydrogenase, EC 1.5.99.8
   FAD + L-Proline <=> FADH2 + 1-Pyrroline-5-carboxylate  (cytosol)
   Genes: peg.560